Others in Escherichia coli TA206
Subsystem of AGORA2 Escherichia coli TA206, a genome-scale metabolic model of Escherichia coli TA206, version 2.01. It holds 5 reactions and 8 genes.

- L-Carnitinyl-CoA <=> crotonobetainyl-CoA + H2O in the cytosol. Carnityl-CoA dehydratse (EC 4.2.1.149), encoded by ECKG_RS01020.
- 2,3-Dihydroxybenzoate + ATP + H+ => (2,3-Dihydroxybenzoyl)adenylate + Diphosphate in the cytosol. 2,3-dihydroxybenzoate adenylate synthase (EC 2.7.7.58), encoded by ECKG_RS21220.
- Malonate + H+ => Acetate + CO2 in the cytosol. Malonate decarboxylase (EC 4.1.1.89), encoded by unknown genes and ECKG_RS04260 and ECKG_RS04275 and unknown gene and ECKG_RS04270 and ECKG_RS04265.
- NADP+ + Protein dithiol <=> H+ + NADPH + Protein disulfide in the cytosol. NADPH protein-disulfide oxidoreductase, encoded by ECKG_RS02710.
- H2O + Peptide-L-methionine + Oxidized thioredoxin <=> Peptide-L-methionine (R)-S-oxide + Reduced thioredoxin in the cytosol. Peptide-methionine thioredoxin-disulfide S-oxidoreductase, encoded by ECKG_RS15985.